Path2Models BMID000000142065: Purine metabolism
Organism: Lactobacillus fermentum (strain CECT 5716)
43 reactions and 34 genes.
The model assigns no subsystems; reactions are grouped by the KEGG pathway of their KEGG reaction, so a group may be only a fragment of its pathway. Arrows are two-way because the pipeline did not curate directions.

reaction | equation | compartment | EC | gene rule | PMID
MNXR4545_i: ATP:pyruvate 2-O-phosphotransferase | pyruvate + ATP <=> H(+) + ADP + phosphoenolpyruvate | intracellular | 2.7.1.40 | LC40_0571 or LC40_0659 | -
MNXR59149_i: GTP:pyruvate 2-O-phosphotransferase | H(+) + pyruvate + GTP <=> H(+) + GDP(2-) + phosphoenolpyruvate | intracellular | 2.7.1.40 | LC40_0571 or LC40_0659 | -
MNXR55888_i: 2'-Deoxyguanosine 5'-diphosphate:oxidized-thioredoxin 2'-oxidoreductase | thioredoxin + GDP(2-) <=> thioredoxin disulfide + H2O + dGDP | intracellular | 1.17.4.1 | LC40_0203 or LC40_0204 | -
MNXR55762_i: ATP:dGDP phosphotransferase | H(+) + ATP + dGDP <=> dGTP(3-) + ADP | intracellular | 2.7.4.6 | LC40_0659 or LC40_0571 | -
MNXR4647_i: 2'-Deoxyguanosine 5'-triphosphate:oxydized-thioredoxin 2'-oxidoreductase | thioredoxin + GTP <=> thioredoxin disulfide + H2O + dGTP(3-) | intracellular | 1.17.4.2 | LC40_0867 | -
MNXR14583_i: Deoxyguanosine 5'-triphosphate:DNA deoxynucleotidyltransferase (DNA-directed) | diphosphate(3-) + DNA <=> dGTP(3-) + DNA | intracellular | 2.7.7.7 | LC40_0002 or LC40_0205 or LC40_0419 or LC40_0841 | -
MNXR59293_i: dGTP:pyruvate 2-O-phosphotransferase | pyruvate + dGTP(3-) <=> H(+) + dGDP + phosphoenolpyruvate | intracellular | 2.7.1.40 | LC40_0571 or LC40_0659 | -
MNXR59224_i: dATP:pyruvate 2-O-phosphotransferase | pyruvate + dATP <=> H(+) + dADP + phosphoenolpyruvate | intracellular | 2.7.1.40 | LC40_0571 or LC40_0659 | -
MNXR55765_i: ATP:dADP phosphotransferase | ATP + dADP <=> dATP + ADP | intracellular | 2.7.4.6 | LC40_0659 or LC40_0571 | -
MNXR4645_i: 2'-Deoxyadenosine 5'-triphosphate:oxydized-thioredoxin 2'-oxidoreductase | thioredoxin + ATP <=> thioredoxin disulfide + H2O + dATP | intracellular | 1.17.4.2 | LC40_0867 | -
MNXR14582_i: Deoxyadenosine 5'-triphosphate:DNA deoxynucleotidyltransferase (DNA-directed) | diphosphate(3-) + DNA <=> dATP + DNA | intracellular | 2.7.7.7 | LC40_0002 or LC40_0205 or LC40_0419 or LC40_0841 | -
MNXR55886_i: 2'-Deoxyadenosine 5'-diphosphate:oxidized-thioredoxin 2'-oxidoreductase | thioredoxin + ADP <=> thioredoxin disulfide + H2O + dADP | intracellular | 1.17.4.1 | LC40_0203 or LC40_0204 | -
MNXR54990_i: IMP:L-aspartate ligase (GDP-forming) | H(+) + IMP(2-) + L-aspartate(1-) + GTP <=> 2 H(+) + GDP(2-) + N(6)-(1,2-dicarboxylatoethyl)-AMP(4-) + phosphate | intracellular | 6.3.4.4 | LC40_0034 | -
MNXR514_i: N6-(1,2-dicarboxyethyl)AMP AMP-lyase (fumarate-forming) | AMP + fumarate(2-) <=> N(6)-(1,2-dicarboxylatoethyl)-AMP(4-) | intracellular | 4.3.2.2 | LC40_0089 | -
MNXR55757_i: ATP:GDP phosphotransferase | H(+) + GTP + ADP <=> ATP + GDP(2-) | intracellular | 2.7.4.6, 2.7.4.8 | LC40_0659 or LC40_0571 | -
MNXR55861_i: ATP:D-ribose-5-phosphate diphosphotransferase | H(+) + AMP + 5-phosphoribosyl diphosphate <=> ATP + D-ribose 5-phosphate | intracellular | 2.7.6.1 | LC40_0144 | -
MNXR55844_i: D-Ribose 1,5-phosphomutase | alpha-D-ribose 1-phosphate(2-) <=> D-ribose 5-phosphate | intracellular | 5.4.2.2, 5.4.2.7 | LC40_0247 | -
MNXR5296_i: (S)-Ureidoglycolate:NAD+ oxidoreductase | H(+) + NADH(2-) + oxalurate <=> (-)-ureidoglycolate + NAD(+) | intracellular | 1.1.1.154 | LC40_0123 | -
MNXR3100_i: IMP:NAD+ oxidoreductase | H(+) + NADH(2-) + 5'-xanthylate(2-) <=> IMP(2-) + H2O + NAD(+) | intracellular | 1.1.1.205 | LC40_0064 | -
MNXR2787_i: inosine-5'-phosphate:NADP+ oxidoreductase (aminating) | 2 H(+) + GMP(3-) + NADPH <=> IMP(2-) + NH4(+) + NADP(+) | intracellular | 1.6.6.8, 1.7.1.7 | LC40_0033 | -
MNXR3099_i: IMP 1,2-hydrolase (decyclizing) | IMP(2-) + H2O <=> 5-formamido-1-(5-phospho-D-ribosyl)imidazole-4-carboxamide(2-) | intracellular | 2.1.2.3, 3.5.4.10 | LC40_0096 | -
MNXR588_i: 10-Formyltetrahydrofolate:5'-phosphoribosyl-5-amino-4-imidazolecarboxamide formyltransferase | 10-formyltetrahydrofolate(2-) + 5-amino-1-(5-phospho-D-ribosyl)imidazole-4-carboxamide(2-) <=> 5-formamido-1-(5-phospho-D-ribosyl)imidazole-4-carboxamide(2-) + (6S)-5,6,7,8-tetrahydrofolate | intracellular | 2.1.2.3 | LC40_0096 or LC40_0087 | -
MNXR589_i: 5-formaminoimidazole-4-carboxamide-1-beta-D-ribofuranosyl 5'-monophosphate synthetase | ATP + 5-amino-1-(5-phospho-D-ribosyl)imidazole-4-carboxamide(2-) + formate <=> 5-formamido-1-(5-phospho-D-ribosyl)imidazole-4-carboxamide(2-) + ADP + phosphate | intracellular | 6.3.4.- | LC40_0096 | -
MNXR2551_i: 10-Formyltetrahydrofolate:5'-phosphoribosylglycinamide formyltransferase | H(+) + N(2)-formyl-N(1)-(5-phospho-D-ribosyl)glycinamide(2-) + (6S)-5,6,7,8-tetrahydrofolate <=> 10-formyltetrahydrofolate(2-) + N(1)-(5-phospho-D-ribosyl)glycinamide(1-) | intracellular | 2.1.2.2 | LC40_0087 or LC40_0096 | -
MNXR4421_i: 5-Phospho-D-ribosylamine:glycine ligase (ADP-forming) | H(+) + N(1)-(5-phospho-D-ribosyl)glycinamide(1-) + ADP + phosphate <=> glycine + ATP + 5-phosphonato-D-ribosylaminium(1-) | intracellular | 6.3.4.13 | LC40_0097 | -
MNXR55597_i: 5-phosphoribosylamine:diphosphate phospho-alpha-D-ribosyltransferase (glutamate-amidating) | H2O + L-glutamine zwitterion + 5-phosphoribosyl diphosphate <=> diphosphate(3-) + 5-phosphonato-D-ribosylaminium(1-) + L-glutamate | intracellular | 2.4.2.14 | LC40_0094 | -
MNXR32727_i: Xanthosine-5'-phosphate:L-glutamine amido-ligase (AMP-forming) | H2O + 5'-xanthylate(2-) + ATP + L-glutamine zwitterion <=> 2 H(+) + diphosphate(3-) + GMP(3-) + AMP + L-glutamate | intracellular | 6.3.4.1, 6.3.5.2 | LC40_1040 | -
MNXR55855_i: 5'-Phosphoribosylformylglycinamide:L-glutamine amido-ligase (ADP-forming) | H2O + ATP + L-glutamine zwitterion + N(2)-formyl-N(1)-(5-phospho-D-ribosyl)glycinamide(2-) <=> H(+) + 2-(Formamido)-N1-(5-prime-phosphoribosyl)acetamidine + ADP + L-glutamate + phosphate | intracellular | 6.3.5.3 | LC40_0091 | -
MNXR55853_i: 2-(Formamido)-N1-(5-phosphoribosyl)acetamidine cyclo-ligase (ADP-forming) | H(+) + ATP + 2-(Formamido)-N1-(5-prime-phosphoribosyl)acetamidine <=> H(+) + 5-amino-1-(5-phosphonato-D-ribosyl)imidazol-3-ium + ADP + phosphate | intracellular | 6.3.3.1 | LC40_0095 | -
MNXR590_i: 5-amino-1-(5-phospho-D-ribosyl)imidazole:carbon-dioxide ligase (ADP-forming) | 2 H(+) + 5-carboxylatoamino-1-(5-O-phosphonato-D-ribosyl)imidazole(3-) + ADP + phosphate <=> ATP + 5-amino-1-(5-phosphonato-D-ribosyl)imidazol-3-ium + bicarbonate | intracellular | 6.3.4.18 | LC40_0088 or LC40_0949 | -
MNXR2788_i: Xanthosine-5'-phosphate:ammonia ligase (AMP-forming) | 2 H(+) + diphosphate(3-) + GMP(3-) + AMP <=> NH4(+) + 5'-xanthylate(2-) + ATP | intracellular | 6.3.4.1, 6.3.5.2 | LC40_1040 | -
MNXR56553_i: allantoate amidinohydrolase (decarboxylating) | 2 H(+) + H2O + allantoate <=> CO(2) + NH4(+) + (S)-2-ureidoglycine | intracellular | 3.5.3.9 | LC40_0122 | -
MNXR1064_i: ATP:carbamate phosphotransferase | 2 H(+) + carbamoyl phosphate(2-) + ADP <=> CO(2) + NH4(+) + ATP | intracellular | 2.7.2.2 | LC40_0215 | -
MNXR59150_i: ATP:polynucleotide adenylyltransferase | ATP + A 3'-phosphopolynucleotide <=> diphosphate(3-) + A 3'-phosphopolynucleotide | intracellular | 2.7.7.19, 2.7.7.48, 2.7.7.6 | LC40_0955 or LC40_0961 or LC40_0962 | -
MNXR59156_i: GTP:RNA guanylyltransferase (DNA-directed) | A 3'-phosphopolynucleotide + GTP <=> diphosphate(3-) + A 3'-phosphopolynucleotide | intracellular | 2.7.7.48, 2.7.7.6 | LC40_0955 or LC40_0961 or LC40_0962 | -
MNXR6856_i: (S)-Ureidoglycolate:NADP+ oxidoreductase | H(+) + oxalurate + NADPH <=> (-)-ureidoglycolate + NADP(+) | intracellular | 1.1.1.154 | LC40_0123 | -
MNXR515_i: 1-(5'-Phosphoribosyl)-5-amino-4-(N-succinocarboxamide)-imidazole AMP-lyase | (2S)-2-[5-amino-1-(5-O-phosphonato-beta-D-ribosyl)imidazole-4-carboxamido]succinate <=> 5-amino-1-(5-phospho-D-ribosyl)imidazole-4-carboxamide(2-) + fumarate(2-) | intracellular | 4.3.2.2 | LC40_0089 | -
MNXR883_i: ATP:ADP phosphatransferase | ATP + ADP <=> ATP + ADP | intracellular | 2.4.2.12, 2.7.4.6, 3.6.4.10 | LC40_0659 or LC40_0571 | -
MNXR55766_i: ATP:IDP phosphotransferase | H(+) + ATP + IDP <=> ITP(3-) + ADP | intracellular | 2.7.4.6 | LC40_0659 | -
MNXR55024_i: Allantoin amidohydrolase | H2O + Allantoin <=> H(+) + allantoate | intracellular | 3.5.2.5 | LC40_0121 | -
MNXR55609_i: guanosine 3'-diphosphate 5'-triphosphate 5'-phosphohydrolase | 2 H(+) + guanosine 3',5'-bis(diphosphate) + phosphate <=> H(+) + guanosine 3'-diphosphate 5'-triphosphate + H2O | intracellular | 3.6.1.11, 3.6.1.40 | LC40_0209 or LC40_0211 | -
MNXR55610_i: ATP:GTP 3'-diphosphotransferase | H(+) + AMP + guanosine 3'-diphosphate 5'-triphosphate <=> ATP + GTP | intracellular | 2.7.6.5 | LC40_0534 | -
MNXR55758_i: ATP:dIDP phosphotransferase | dIDP + ATP <=> dITP + ADP | intracellular | 2.7.4.6 | LC40_0659 | -